One subsystem of SRR9274689.asm1 (Gibbons-Lab/2021_microbiome_course_data), a genome-scale metabolic model of an organism or community that the file does not name: 39 reactions and 9 genes.
The model file names no subsystems; reactions are grouped by the subsystem or pathway that their identifiers have in BiGG, VMH, KEGG or MetaCyc, so a group may be only a fragment of its pathway.

reaction | equation | compartment | EC | gene rule | PMID
2 5 diketo D gluconate transport via diffusion  extracellular to periplasm | 2,5-diketo-D-gluconate [extracellular space] <=> 2,5-diketo-D-gluconate [periplasm] | several | - | - | -
Ketogluconate transport via diffusion  extracellular to periplasm | 2-Dehydro-D-gluconate [extracellular space] <=> 2-Dehydro-D-gluconate [periplasm] | several | - | - | -
4 Oxopentanoate transport via diffusion | 4 Oxopentanoate [extracellular space] <=> 4 Oxopentanoate [periplasm] | several | - | - | -
Ampicilin transport  extracellular | Ampicillin [extracellular space] <=> Ampicillin [periplasm] | several | - | - | -
L Carnosine transport via diffusion  extracellular to periplasm | L-Carnosine [extracellular space] <=> L-Carnosine [periplasm] | several | - | - | -
Chloramphenicol transport via TolC system | Chloramphenicol [periplasm] + H+ [periplasm] => Chloramphenicol [extracellular space] + H+ [cytosol] | several | - | k141_50_10 or (k141_122_2 and k141_258_9) or (k141_122_2 and k141_51_13) or (k141_122_2 and k141_258_8 and k141_51_13) | -
Co transport via diffusion (extracellular to periplasm) | Carbon monoxide [extracellular space] <=> Carbon monoxide [periplasm] | several | - | none (spontaneous) | -
Doxorubicin transport via TolC system | Doxorubicin [periplasm] + H+ [periplasm] => Doxorubicin [extracellular space] + H+ [cytosol] | several | - | (k141_122_2 and k141_258_9) or (k141_122_2 and k141_51_13) | -
Ferric-dicitrate transport via ton system (extracellular) | Fe(III)dicitrate [extracellular space] + H+ [periplasm] => Fe(III)dicitrate [periplasm] + H+ [cytosol] | several | - | k141_170_4 | -
Fe-enterobactin transport via ton system (extracellular) | Fe-enterobactin [extracellular space] + H+ [periplasm] => Fe-enterobactin [periplasm] + H+ [cytosol] | several | - | k141_58_17 | -
Fusidic acid transport via TolC system | Fusidic acid [periplasm] + H+ [periplasm] => Fusidic acid [extracellular space] + H+ [cytosol] | several | - | (k141_122_2 and k141_258_9) or (k141_122_2 and k141_51_13) | -
Bicarbonate transport via diffusion (extracellular to periplasm) | Bicarbonate [extracellular space] <=> Bicarbonate [periplasm] | several | - | - | -
Heptanoate transport via diffusion  extracellular to periplasm | Heptanoate [extracellular space] => Heptanoate [periplasm] | several | - | - | -
Maltohexaose transport via diffusion (extracellular to periplasm) irreversible | Maltohexaose [extracellular space] => Maltohexaose [periplasm] | several | - | - | -
MaltoseMaltotriose transport via diffusion (extracellular to periplasm) irreversible | Maltose [extracellular space] => Maltose [periplasm] | several | - | - | -
1-O-methyl-Beta-D-glucuronate via diffusion (extracellular) | 1-O-methyl-Beta-D-glucuronate [extracellular space] <=> 1-O-methyl-Beta-D-glucuronate [periplasm] | several | - | - | -
M xylene  outer membrane porin transport | M-Xylene [extracellular space] <=> M-Xylene [periplasm] | several | - | - | -
Nitrogen exchange, diffusion (extra-organism to periplasm) | Nitrogen [extracellular space] <=> Nitrogen [periplasm] | several | - | - | -
7 Phenylheptanoic acid transport via diffusion  extracellular to periplasm | 7 Phenylheptanoic acid [extracellular space] => 7 Phenylheptanoic acid [periplasm] | several | - | - | -
6 Phenylhexanoic transport via diffusion  extracellular to periplasm | 6 Phenylhexanoic acid [extracellular space] => 6 Phenylhexanoic acid [periplasm] | several | - | - | -
8 Phenyloctanoic acid transport via diffusion  extracellular to periplasm | 8 Phenyloctanoic acid [extracellular space] => 8 Phenyloctanoic acid [periplasm] | several | - | - | -
5 Phenylvaleric acid transport via diffusion  extracellular to periplasm | 5 phenylvaleric acid [extracellular space] => 5 phenylvaleric acid [periplasm] | several | - | - | -
Propanol transport via diffusion (extracellular to periplasm) | 1-Propanol [extracellular space] <=> 1-Propanol [periplasm] | several | - | - | -
Pentanoate transport via diffusion (extracellular to periplasm) | Pentanoate [extracellular space] <=> Pentanoate [periplasm] | several | - | - | -
P xylene  outer membrane porin transport | P-methyltoluene [extracellular space] <=> P-methyltoluene [periplasm] | several | - | - | -
R 3 Hydroxy acid transport diffusion C70  extracellular to periplasm | 3 hydroxyheptanoic acid [periplasm] <=> 3 hydroxyheptanoic acid [extracellular space] | several | - | - | -
R 3 Hydroxyphenyl acid transport diffusion C50  extracellularperiplasm | 3 Hydroxy 5 phenylpentanoic acic [periplasm] <=> 3 Hydroxy 5 phenylpentanoic acic [extracellular space] | several | - | - | -
R 3 Hydroxyphenyl acid transport diffusion C60  extracellularperiplasm | 3 Hydroxy 6 phenylhexanoic acid [periplasm] <=> 3 Hydroxy 6 phenylhexanoic acid [extracellular space] | several | - | - | -
R 3 Hydroxyphenyl acid transport diffusion C70  extracellularperiplasm | 3 Hydroxy 7 phenylheptanoic acid [periplasm] <=> 3 Hydroxy 7 phenylheptanoic acid [extracellular space] | several | - | - | -
R 3 Hydroxyphenyl acid transport diffusion C80  extracellularperiplasm | 3 Hydroxy 8 phenyloctanoic acid [periplasm] <=> 3 Hydroxy 8 phenyloctanoic acid [extracellular space] | several | - | - | -
Salmochelin S4 Fe III transport via ton system extracellular | H+ [periplasm] + Salmochelin-S4-Fe-III [extracellular space] => H+ [cytosol] + Salmochelin-S4-Fe-III [periplasm] | several | - | k141_58_15 or k141_58_17 | -
Siroheme ton dependend transport system  extracellular to periplasm | H+ [periplasm] + Siroheme [extracellular space] => H+ [cytosol] + Siroheme [periplasm] | several | - | k141_99_8 | -
Trinitrotoluene transport via diffusion  extracellular to periplasm  irreversible | 2 4 6 Trinitrotoluene [extracellular space] => 2 4 6 Trinitrotoluene [periplasm] | several | - | - | -
Toluene  outer membrane porin transport | Toluene [extracellular space] <=> Toluene [periplasm] | several | - | - | -
Tetracycline transport via TolC system | H+ [periplasm] + Tetracycline [periplasm] => H+ [cytosol] + Tetracycline [extracellular space] | several | - | k141_50_10 or (k141_122_2 and k141_258_9) or (k141_122_2 and k141_51_13) or (k141_122_2 and k141_258_8 and k141_51_13) | -
Novobiocin transport via diffusion (extracellular to periplasm) | Novobiocin [extracellular space] <=> Novobiocin [periplasm] | several | - | none (spontaneous) | -
Novobiocin transport via TolC system | H+ [periplasm] + Novobiocin [periplasm] => H+ [cytosol] + Novobiocin [extracellular space] | several | - | (k141_122_2 and k141_258_9) or (k141_122_2 and k141_51_13) | -
Protoheme transport irreversible out via diffusion (periplasm to extracellular) | Protoheme [periplasm] => Protoheme [extracellular space] | several | - | - | -
Heme ton dependend transport system  extracellular to periplasm | H+ [periplasm] + Protoheme [extracellular space] => H+ [cytosol] + Protoheme [periplasm] | several | - | k141_99_8 | -

Subsystem: Transport, Outer Membrane